# Cardiolipin Biosynthesis CL(i-13:0/16:0/17:0/23:0) (SMP0686523)

Organism: Rattus norvegicus
Category: Metabolite Pathway / Metabolic
Propagated by homology from SMP0235414

## Description
Cardiolipin (CL) is an important component of the inner mitochondrial membrane where it constitutes about 20% of the total lipid composition. It is essential for the optimal function of numerous enzymes that are involved in mitochondrial energy metabolism (Wikipedia). Cardiolipin biosynthesis occurs mainly in the mitochondria, but there also exists an alternative synthesis route for CDP-diacylglycerol that takes place in the endoplasmic reticulum. This second route may supplement this pathway. All membrane-localized enzymes are coloured dark green in the image. First, dihydroxyacetone phosphate (or glycerone phosphate) from glycolysis is used by the cytosolic enzyme glycerol-3-phosphate dehydrogenase [NAD(+)] to synthesize sn-glycerol 3-phosphate. Second, the mitochondrial outer membrane enzyme glycerol-3-phosphate acyltransferase esterifies an acyl-group to the sn-1 position of sn-glycerol 3-phosphate to form 1-acyl-sn-glycerol 3-phosphate (lysophosphatidic acid or LPA). Third, the enzyme 1-acyl-sn-glycerol-3-phosphate acyltransferase converts LPA into phosphatidic acid (PA or 1,2-diacyl-sn-glycerol 3-phosphate) by esterifying an acyl-group to the sn-2 position of the glycerol backbone. PA is then transferred to the inner mitochondrial membrane to continue cardiolipin synthesis. Fourth, magnesium-dependent phosphatidate cytidylyltransferase catalyzes the conversion of PA into CDP-diacylglycerol. Fifth, CDP-diacylglycerol--glycerol-3-phosphate 3-phosphatidyltransferase synthesizes phosphatidylglycerophosphate (PGP). Sixth, phosphatidylglycerophosphatase and protein-tyrosine phosphatase dephosphorylates PGP to form phosphatidylglycerol (PG). Last, cardiolipin synthase catalyzes the synthesis of cardiolipin by transferring a phosphatidyl group from a second CDP-diacylglycerol to PG. It requires a divalent metal cation cofactor.

## References
PMID 15057822, PMID 22673903, PMID 15489334, PMID 15632090